D-Glutamine and D-glutamate metabolism in Gardnerella vaginalis JCP8151B
Subsystem of 1261068.4 (emmamglass/bacterialvaginosis_interactions), a genome-scale metabolic model of Gardnerella vaginalis JCP8151B. It holds 3 reactions and 5 genes.
The model file names no subsystems; reactions are grouped by the subsystem or pathway that their identifiers have in BiGG, VMH, KEGG or MetaCyc, so a group may be only a fragment of its pathway.
Identifiers like ndk:I601_2734 are KEGG genes, often of other species, which seem to stand in for this genome's matching genes.

- UDP-MurNAc + ATP + L-Alanine → ADP + Phosphate + H+ + UDP-N-acetylmuramoyl-L-alanine in the cytosol. UDP-N-acetylmuramate:L-alanine ligase (ADP-forming) (EC 6.3.2.8), encoded by ndk:I601_2734 or gvg:HMPREF0421_20475.
- UDP-N-acetylmuramoyl-L-alanine + D-Glutamate + ATP → UDP-N-acetylmuramoyl-L-alanyl-D-glutamate + ADP + Phosphate + H+ in the cytosol. UDP-N-acetylmuramoyl-L-alanine:D-glutamate ligase(ADP-forming) (EC 6.3.2.9), encoded by gvg:HMPREF0421_20472 or jli:EXU32_08840.
- L-Glutamate ⇌ D-Glutamate in the cytosol. Glutamate Racemase (EC 5.1.1.3), encoded by gvg:HMPREF0421_20490.